Pathway: Aminoacyl-tRNA biosynthesis - Rhodococcus sp. H-CA8f
KEGG pathway rhoh00970
Organism: Rhodococcus sp. H-CA8f (Prokaryotes > Bacteria > Actinomycetota > Rhodococcus)
Projected from a reference pathway through KEGG orthologs, so not all of it need apply to this organism.
Only part of this genome's gene assignments is listed here.
Class: Genetic Information Processing > Translation

Reactions
* L-Tyrosine => L-Tyrosyl-tRNA(Tyr). ATP + L-Tyrosine + tRNA(Tyr) <=> AMP + Diphosphate + L-Tyrosyl-tRNA(Tyr) (R02918, EC 6.1.1.1). Catalysed by tyrosyl-tRNA synthetase: CPI83_13670.
* L-Alanine => L-Alanyl-tRNA. ATP + L-Alanine + tRNA(Ala) <=> AMP + Diphosphate + L-Alanyl-tRNA (R03038, EC 6.1.1.7). Catalysed by alanyl-tRNA synthetase: CPI83_15145.
* L-Arginine => L-Arginyl-tRNA(Arg). ATP + L-Arginine + tRNA(Arg) <=> AMP + Diphosphate + L-Arginyl-tRNA(Arg) (R03646, EC 6.1.1.19). Catalysed by arginyl-tRNA synthetase: CPI83_10570.
* L-Asparaginyl-tRNA(Asn) => L-Aspartyl-tRNA(Asn). L-Asparaginyl-tRNA(Asn) + L-Glutamate + Orthophosphate + ADP <=> L-Aspartyl-tRNA(Asn) + L-Glutamine + ATP + H2O (R04212, EC 6.3.5.6). Catalysed by aspartyl-tRNA(Asn)/glutamyl-tRNA(Gln) amidotransferase subunit A: CPI83_17645; aspartyl-tRNA(Asn)/glutamyl-tRNA(Gln) amidotransferase subunit B: CPI83_17615; aspartyl-tRNA(Asn)/glutamyl-tRNA(Gln) amidotransferase subunit C: CPI83_17650.
* L-Cysteine => L-Cysteinyl-tRNA(Cys). ATP + L-Cysteine + tRNA(Cys) <=> AMP + Diphosphate + L-Cysteinyl-tRNA(Cys) (R03650, EC 6.1.1.16). Catalysed by cysteinyl-tRNA synthetase: CPI83_25400.
* Glutaminyl-tRNA => L-Glutamyl-tRNA(Gln). Glutaminyl-tRNA + L-Glutamate + Orthophosphate + ADP <=> L-Glutamyl-tRNA(Gln) + L-Glutamine + ATP + H2O (R03905, EC 6.3.5.7). Catalysed by aspartyl-tRNA(Asn)/glutamyl-tRNA(Gln) amidotransferase subunit A: CPI83_17645; aspartyl-tRNA(Asn)/glutamyl-tRNA(Gln) amidotransferase subunit B: CPI83_17615; aspartyl-tRNA(Asn)/glutamyl-tRNA(Gln) amidotransferase subunit C: CPI83_17650.
* Glycine => Glycyl-tRNA(Gly). ATP + Glycine + tRNA(Gly) <=> AMP + Diphosphate + Glycyl-tRNA(Gly) (R03654, EC 6.1.1.14). Catalysed by glycyl-tRNA synthetase: CPI83_11680.
* L-Histidine => L-Histidyl-tRNA(His). ATP + L-Histidine + tRNA(His) <=> AMP + Diphosphate + L-Histidyl-tRNA(His) (R03655, EC 6.1.1.21). Catalysed by histidyl-tRNA synthetase: CPI83_15395.
* L-Isoleucine => L-Isoleucyl-tRNA(Ile). ATP + L-Isoleucine + tRNA(Ile) <=> AMP + Diphosphate + L-Isoleucyl-tRNA(Ile) (R03656, EC 6.1.1.5). Catalysed by isoleucyl-tRNA synthetase: CPI83_12555.
* L-Leucine => L-Leucyl-tRNA. ATP + L-Leucine + tRNA(Leu) <=> AMP + Diphosphate + L-Leucyl-tRNA (R03657, EC 6.1.1.4). Catalysed by leucyl-tRNA synthetase: CPI83_00305.
* L-Lysine => L-Lysyl-tRNA. ATP + L-Lysine + tRNA(Lys) <=> AMP + Diphosphate + L-Lysyl-tRNA (R03658, EC 6.1.1.6). Catalysed by lysyl-tRNA synthetase, class II: lysS (CPI83_25645), CPI83_28535.
* L-Methionine => L-Methionyl-tRNA. ATP + L-Methionine + tRNA(Met) <=> AMP + Diphosphate + L-Methionyl-tRNA (R03659, EC 6.1.1.10). Catalysed by methionyl-tRNA synthetase: CPI83_08395.
* L-Methionyl-tRNA + 10-Formyltetrahydrofolate <=> Tetrahydrofolate + N-Formylmethionyl-tRNA (R03940, EC 2.1.2.9). Catalysed by methionyl-tRNA formyltransferase: CPI83_14985, CPI83_24390.
* L-Phenylalanine => L-Phenylalanyl-tRNA(Phe). ATP + L-Phenylalanine + tRNA(Phe) <=> AMP + Diphosphate + L-Phenylalanyl-tRNA(Phe) (R03660, EC 6.1.1.20). Catalysed by phenylalanyl-tRNA synthetase alpha chain: CPI83_13565; phenylalanyl-tRNA synthetase beta chain: CPI83_13570.
* L-Proline => L-Prolyl-tRNA(Pro). ATP + L-Proline + tRNA(Pro) <=> AMP + Diphosphate + L-Prolyl-tRNA(Pro) (R03661, EC 6.1.1.15). Catalysed by prolyl-tRNA synthetase: CPI83_16805.
* L-Serine => L-Seryl-tRNA(Ser). ATP + L-Serine + tRNA(Ser) <=> AMP + Diphosphate + L-Seryl-tRNA(Ser) (R03662, EC 6.1.1.11). Catalysed by seryl-tRNA synthetase: CPI83_27915.
* L-Threonine => L-Threonyl-tRNA(Thr). ATP + L-Threonine + tRNA(Thr) <=> AMP + Diphosphate + L-Threonyl-tRNA(Thr) (R03663, EC 6.1.1.3). Catalysed by threonyl-tRNA synthetase: CPI83_15560, thrS (CPI83_25035).
* L-Tryptophan => L-Tryptophanyl-tRNA(Trp). ATP + L-Tryptophan + tRNA(Trp) <=> AMP + Diphosphate + L-Tryptophanyl-tRNA(Trp) (R03664, EC 6.1.1.2). Catalysed by tryptophanyl-tRNA synthetase: trpS (CPI83_19170).
* L-Valine => L-Valyl-tRNA(Val). ATP + L-Valine + tRNA(Val) <=> AMP + Diphosphate + L-Valyl-tRNA(Val) (R03665, EC 6.1.1.9). Catalysed by valyl-tRNA synthetase: CPI83_11235.
* L-Aspartate => L-Aspartyl-tRNA(Asp). tRNA(Asp) + L-Aspartate + ATP <=> L-Aspartyl-tRNA(Asp) + Diphosphate + AMP (R05577, EC 6.1.1.12). Catalysed by aspartyl-tRNA synthetase: CPI83_15170.
* L-Glutamate => L-Glutamyl-tRNA(Glu). tRNA(Glu) + L-Glutamate + ATP <=> L-Glutamyl-tRNA(Glu) + Diphosphate + AMP (R05578, EC 6.1.1.17). Catalysed by glutamyl-tRNA synthetase: CPI83_17540, CPI83_27115.
* L-Serine => L-Seryl-tRNA(Sec). ATP + L-Serine + tRNA(Sec) <=> AMP + Diphosphate + L-Seryl-tRNA(Sec) (R08218, EC 6.1.1.11). Catalysed by seryl-tRNA synthetase: CPI83_27915.

Other genes on the map
* CPI83_11025: tRNA-Arg [K14219]
* CPI83_00070: tRNA-Ile [K14227]
